# Terpenoid backbone biosynthesis - Serratia marcescens SM39
KEGG pathway smar00900
Organism: Serratia marcescens SM39 (Prokaryotes > Bacteria > Enterobacteria > Serratia)
Projected from a reference pathway through KEGG orthologs, so not all of it need apply to this organism.
Class: Metabolism > Metabolism of terpenoids and polyketides

[C5 isoprenoid biosynthesis, non-mevalonate pathway (module M00096, partly present)]
(1) D-Glyceraldehyde 3-phosphate + Pyruvate <=> 1-Deoxy-D-xylulose 5-phosphate. Pyruvate + D-Glyceraldehyde 3-phosphate <=> 1-Deoxy-D-xylulose 5-phosphate + CO2 (R05636, EC 2.2.1.7). Catalysed by 1-deoxy-D-xylulose-5-phosphate synthase: dxs (SM39_0382).
(2) 1-Deoxy-D-xylulose 5-phosphate => 2-C-Methyl-D-erythritol 4-phosphate. 2-C-Methyl-D-erythritol 4-phosphate + NADP+ <=> 1-Deoxy-D-xylulose 5-phosphate + NADPH + H+ (R05688, EC 1.1.1.267). Catalysed by 1-deoxy-D-xylulose-5-phosphate reductoisomerase: dxr (SM39_3384).
(3) 2-C-Methyl-D-erythritol 4-phosphate => 4-(Cytidine 5'-diphospho)-2-C-methyl-D-erythritol. 2-C-Methyl-D-erythritol 4-phosphate + CTP <=> 4-(Cytidine 5'-diphospho)-2-C-methyl-D-erythritol + Diphosphate (R05633, EC 2.7.7.60). Catalysed by 2-C-methyl-D-erythritol 4-phosphate cytidylyltransferase: ispD (SM39_0138).
(4) 4-(Cytidine 5'-diphospho)-2-C-methyl-D-erythritol => 2-Phospho-4-(cytidine 5'-diphospho)-2-C-methyl-D-erythritol. 4-(Cytidine 5'-diphospho)-2-C-methyl-D-erythritol + ATP <=> 2-Phospho-4-(cytidine 5'-diphospho)-2-C-methyl-D-erythritol + ADP (R05634, EC 2.7.1.148). Catalysed by 4-diphosphocytidyl-2-C-methyl-D-erythritol kinase: ispE (SM39_1464).
(5) 2-Phospho-4-(cytidine 5'-diphospho)-2-C-methyl-D-erythritol => 2-C-Methyl-D-erythritol 2,4-cyclodiphosphate. 2-Phospho-4-(cytidine 5'-diphospho)-2-C-methyl-D-erythritol <=> 2-C-Methyl-D-erythritol 2,4-cyclodiphosphate + CMP (R05637, EC 4.6.1.12). Catalysed by 2-C-methyl-D-erythritol 2,4-cyclodiphosphate synthase: ispF (SM39_0139).
(6) 2-C-Methyl-D-erythritol 2,4-cyclodiphosphate => 1-Hydroxy-2-methyl-2-butenyl 4-diphosphate. 2-C-Methyl-D-erythritol 2,4-cyclodiphosphate + 2 Reduced ferredoxin <=> 1-Hydroxy-2-methyl-2-butenyl 4-diphosphate + H2O + 2 Oxidized ferredoxin (R08689, EC 1.17.7.1). Catalysed by (E)-4-hydroxy-3-methylbut-2-enyl-diphosphate synthase: ispG (SM39_3215). Alternatively: 1-Hydroxy-2-methyl-2-butenyl 4-diphosphate + H2O + Oxidized flavodoxin <=> 2-C-Methyl-D-erythritol 2,4-cyclodiphosphate + Reduced flavodoxin (R10859, EC 1.17.7.3). Catalysed by (E)-4-hydroxy-3-methylbut-2-enyl-diphosphate synthase: ispG.
(7) 1-Hydroxy-2-methyl-2-butenyl 4-diphosphate => Isopentenyl diphosphate. 1-Hydroxy-2-methyl-2-butenyl 4-diphosphate + 2 Reduced ferredoxin + 2 H+ <=> Isopentenyl diphosphate + 2 Oxidized ferredoxin + H2O (R05884, EC 1.17.7.4). Catalysed by 4-hydroxy-3-methylbut-2-en-1-yl diphosphate reductase: ispH (SM39_0021).
(8) Isopentenyl diphosphate <=> Dimethylallyl diphosphate. Reaction R01123. No gene is listed for this step.

[C10-C20 isoprenoid biosynthesis, bacteria (module M00364, partly present)]
(1) Dimethylallyl diphosphate + Isopentenyl diphosphate => Geranyl diphosphate. Dimethylallyl diphosphate + Isopentenyl diphosphate <=> Diphosphate + Geranyl diphosphate (R01658, EC 2.5.1.1). Catalysed by farnesyl diphosphate synthase: ispA (SM39_0383).
(2) Geranyl diphosphate + Isopentenyl diphosphate => trans,trans-Farnesyl diphosphate. Geranyl diphosphate + Isopentenyl diphosphate <=> Diphosphate + trans,trans-Farnesyl diphosphate (R02003, EC 2.5.1.10). Catalysed by farnesyl diphosphate synthase: ispA.
(3) trans,trans-Farnesyl diphosphate + Isopentenyl diphosphate => Geranylgeranyl diphosphate. Reaction R02061. No gene is listed for this step.

[Further reactions]
* Acetyl-CoA <=> Acetoacetyl-CoA. 2 Acetyl-CoA <=> CoA + Acetoacetyl-CoA (R00238, EC 2.3.1.9). Catalysed by acetyl-CoA C-acetyltransferase: SM39_4920.
* trans-Anhydromevalonate 5-phosphate => Isopentenyl phosphate. trans-Anhydromevalonate 5-phosphate <=> Isopentenyl phosphate + CO2 (R12895, EC 4.1.1.126). Catalysed by flavin prenyltransferase: ubiX (SM39_2930).
* 1-Hydroxy-2-methyl-2-butenyl 4-diphosphate => Dimethylallyl diphosphate. Dimethylallyl diphosphate + 2 Oxidized ferredoxin + H2O <=> 1-Hydroxy-2-methyl-2-butenyl 4-diphosphate + 2 Reduced ferredoxin + 2 H+ (R08210, EC 1.17.7.4). Catalysed by 4-hydroxy-3-methylbut-2-en-1-yl diphosphate reductase: ispH.
* trans,trans-Farnesyl diphosphate => di-trans,poly-cis-Undecaprenyl diphosphate. trans,trans-Farnesyl diphosphate + 8 Isopentenyl diphosphate <=> di-trans,poly-cis-Undecaprenyl diphosphate + 8 Diphosphate (R06447, EC 2.5.1.31). Catalysed by undecaprenyl diphosphate synthase: uppS (SM39_3383).
* trans,trans-Farnesyl diphosphate => all-trans-Octaprenyl diphosphate. trans,trans-Farnesyl diphosphate + 5 Isopentenyl diphosphate <=> all-trans-Octaprenyl diphosphate + 5 Diphosphate (R09248, EC 2.5.1.90). Catalysed by octaprenyl-diphosphate synthase: ispB (SM39_4754).
